AGORA2 Thermus scotoductus KI2: Tyrosine metabolism
Organism: Thermus scotoductus KI2
10 reactions and 10 genes.

1. 3-Hydroxyphenylacetate,NADH:oxygen oxidoreductase (3-hydroxylating), EC 1.14.13.3
   3-Hydroxyphenylacetate + proton + Nicotinamide adenine dinucleotide - reduced + O2 -> (3,4-dihydroxyphenyl)acetate + Water + Nicotinamide adenine dinucleotide  (cytosol)
   Genes: N686_RS02150

2. 3,4-dihydroxyphenylacetate 2,3-dioxygenase, EC 1.13.11.15
   (3,4-dihydroxyphenyl)acetate + O2 -> 5-Carboxymethyl-2-hydroxymuconate semialdehyde + proton  (cytosol)
   Genes: N686_RS02155

3. 4 carboxy 2 hydroxymuconate 6 semialdehyde dehydrogenase, EC 1.1.1.312
   5-Carboxymethyl-2-hydroxymuconate semialdehyde + Water + Nicotinamide adenine dinucleotide -> 5-Carboxymethyl-2-hydroxymuconate + 2 proton + Nicotinamide adenine dinucleotide - reduced  (cytosol)
   Genes: N686_RS02145

4. 5 carboxymethyl 2 hydroxymuconate delta isomerase, EC 5.3.3.10
   5-Carboxymethyl-2-hydroxymuconate <-> 5-Carboxy-2-oxohept-3-enedioate  (cytosol)
   Genes: N686_RS00465

5. 5 carboxy 2 oxohept 3 enedioate decarboxylation, EC 4.1.1.68
   5-Carboxy-2-oxohept-3-enedioate + proton -> 2-Hydroxyhepta-2-4-dienedioate + Carbon dioxide  (cytosol)
   Genes: N686_RS02140

6. 2-hydroxyhepta-2,4-diene-1,7-dioate isomerase, EC 4.1.1.68
   2-Hydroxyhepta-2-4-dienedioate <-> 2-Oxohept-3-ene-1,7-dioate  (cytosol)
   Genes: N686_RS02140

7. 4-hydroxyphenylacetate,nadh[c]:oxygen oxidoreductase (3-hydroxylating), EC 1.14.13.3
   4-hydroxyphenylacetate + proton + Nicotinamide adenine dinucleotide - reduced + O2 -> (3,4-dihydroxyphenyl)acetate + Water + Nicotinamide adenine dinucleotide  (cytosol)
   Genes: N686_RS02150

8. prephenate dehydrogenase, EC 1.3.1.12
   Nicotinamide adenine dinucleotide + Prephenate -> 3-(4-hydroxyphenyl)pyruvate + Carbon dioxide + Nicotinamide adenine dinucleotide - reduced  (cytosol)
   Genes: N686_RS00415

9. Tyrosine Transaminase, EC 2.6.1.1, 2.6.1.5, 2.6.1.57, 2.6.1.9
   2-Oxoglutarate + L-tyrosine <-> 3-(4-hydroxyphenyl)pyruvate + L-glutamate  (cytosol)
   Genes: (N686_RS03310 or N686_RS09660 or N686_RS08850) or (N686_RS12215 and unknown gene)

10. PrephenateNADP+ oxidoreductase(decarboxylating), EC 1.3.1.13
   Nicotinamide adenine dinucleotide phosphate + Prephenate -> 3-(4-hydroxyphenyl)pyruvate + Carbon dioxide + Nicotinamide adenine dinucleotide phosphate - reduced  (cytosol)
   Genes: N686_RS00415

Genes: N686_RS02150, N686_RS02145, N686_RS02140, N686_RS00465, N686_RS02155, N686_RS00415, N686_RS03310, N686_RS09660, N686_RS08850, N686_RS12215